One subsystem of iML1515_predicted_GECKO (SchubertP/DeleteriousGenes), a genome-scale metabolic model of Escherichia coli str. K-12 substr. MG1655: 548 reactions and 298 genes (part 2 of 5).

91. Phosphatidate transport via ABC system (n-C18:1, periplasm)
   ATP [cytosol] + H2O [cytosol] + 1,2-dioctadec-11-enoyl-sn-glycerol 3-phosphate [cytosol] + 1.25655 ATP-dependent lipid A-core flippase [cytosol] -> ADP [cytosol] + H+ [cytosol] + 1,2-dioctadec-11-enoyl-sn-glycerol 3-phosphate [periplasm] + Phosphate [cytosol]
   Genes: msbA [b0914]

92. 1,2 diacylglycerol transport via flipping (periplasm to cytoplasm, n-C14:1)
   1,2-Diacyl-sn-glycerol (ditetradec-7-enoyl, n-C14:1) [periplasm] -> 1,2-Diacyl-sn-glycerol (ditetradec-7-enoyl, n-C14:1) [cytosol]

93. L-Prolinylglycine (Pro-Gly) transport via ABC system (periplasm)
   ATP [cytosol] + H2O [cytosol] + L-Prolinylglycine [periplasm] + 0.366082 Dipeptide transport ATP-binding protein DppF [cytosol] + 0.349357 Dipeptide transport ATP-binding protein DppD [cytosol] + 0.314893 Dipeptide transport system permease protein DppC [cytosol] + 0.365468 Dipeptide transport system permease protein DppB [cytosol] + 29.383 Dipeptide-binding protein [cytosol] -> ADP [cytosol] + H+ [cytosol] + Phosphate [cytosol] + L-Prolinylglycine [cytosol]
   Genes: dppF [b3540] and dppD [b3541] and dppC [b3542] and dppB [b3543] and dppA [b3544]

94. 2-Acyl-sn-glycero-3-phosphoglycerol (n-C14:0) transporter via facilitated diffusion (periplasm)
   2-Acyl-sn-glycero-3-phosphoglycerol (n-C14:0) [periplasm] + 1.01501 Lysophospholipid transporter LplT [cytosol] -> 2-Acyl-sn-glycero-3-phosphoglycerol (n-C14:0) [cytosol]
   Genes: lplT [b2835]

95. 2-Acyl-sn-glycero-3-phosphoglycerol (n-C16:0) transporter via facilitated diffusion (periplasm)
   2-Acyl-sn-glycero-3-phosphoglycerol (n-C16:0) [periplasm] + 1.01501 Lysophospholipid transporter LplT [cytosol] -> 2-Acyl-sn-glycero-3-phosphoglycerol (n-C16:0) [cytosol]
   Genes: lplT [b2835]

96. Phosphatidylglycerol transport via ABC system (n-C16:0, periplasm)
   ATP [cytosol] + H2O [cytosol] + Phosphatidylglycerol (dihexadecanoyl, n-C16:0) [cytosol] + 1.25655 ATP-dependent lipid A-core flippase [cytosol] -> ADP [cytosol] + H+ [cytosol] + Phosphatidylglycerol (dihexadecanoyl, n-C16:0) [periplasm] + Phosphate [cytosol]
   Genes: msbA [b0914]

97. Fructose transport via PEP:Pyr PTS (f6p generating) (periplasm)
   D-Fructose [periplasm] + Phosphoenolpyruvate [cytosol] + 0.597797 PTS system mannose-specific EIIAB component [cytosol] + 0.202018 PTS system mannose-specific EIIC component [cytosol] + 0.226279 PTS system mannose-specific EIID component [cytosol] + 0.199978 Phosphocarrier protein HPr [cytosol] + 0.619513 Phosphoenolpyruvate-protein phosphotransferase [cytosol] -> D-Fructose 6-phosphate [cytosol] + Pyruvate [cytosol]
   Genes: manX [b1817] and manY [b1818] and manZ [b1819] and ptsH [b2415] and ptsI [b2416]

98. Phosphatidylglycerophosphate transport via ABC system (n-C14:0, periplasm)
   ATP [cytosol] + H2O [cytosol] + Phosphatidylglycerophosphate (ditetradecanoyl, n-C14:0) [cytosol] + 1.25655 ATP-dependent lipid A-core flippase [cytosol] -> ADP [cytosol] + H+ [cytosol] + Phosphatidylglycerophosphate (ditetradecanoyl, n-C14:0) [periplasm] + Phosphate [cytosol]
   Genes: msbA [b0914]

99. Glucose-6-phosphate transport via phosphate antiport (periplasm)
   D-Glucose 6-phosphate [periplasm] + 2 Phosphate [cytosol] + 1.23311 Hexose-6-phosphate:phosphate antiporter [cytosol] -> D-Glucose 6-phosphate [cytosol] + 2 Phosphate [periplasm]
   Genes: uhpT [b3666]

100. (S)-Propane-1,2-diol facilitated transport (periplasm)
   (S)-Propane-1,2-diol [periplasm] <-> (S)-Propane-1,2-diol [cytosol]

101. Hydrogen transport diffusion (periplasm)
   Hydrogen [periplasm] <-> Hydrogen [cytosol]

102. D-glucosamine transport via PEP:Pyr PTS (periplasm)
   D-Glucosamine [periplasm] + Phosphoenolpyruvate [cytosol] + 0.597797 PTS system mannose-specific EIIAB component [cytosol] + 0.202018 PTS system mannose-specific EIIC component [cytosol] + 0.226279 PTS system mannose-specific EIID component [cytosol] + 0.199978 Phosphocarrier protein HPr [cytosol] + 0.619513 Phosphoenolpyruvate-protein phosphotransferase [cytosol] -> D-Glucosamine 6-phosphate [cytosol] + Pyruvate [cytosol]
   Genes: manX [b1817] and manY [b1818] and manZ [b1819] and ptsH [b2415] and ptsI [b2416]

103. (R)-Propane-1,2-diol facilitated transport (periplasm)
   (R)-Propane-1,2-diol [periplasm] <-> (R)-Propane-1,2-diol [cytosol]

104. KDO(2)-lipid IV A transport via ABC system (periplasm)
   ATP [cytosol] + H2O [cytosol] + KDO(2)-lipid IV(A) [cytosol] + 1.25655 ATP-dependent lipid A-core flippase [cytosol] -> ADP [cytosol] + H+ [cytosol] + KDO(2)-lipid IV(A) [periplasm] + Phosphate [cytosol]
   Genes: msbA [b0914]

105. Fructose-6-phosphate transport via phosphate antiport (periplasm)
   D-Fructose 6-phosphate [periplasm] + 2 Phosphate [cytosol] + 1.23311 Hexose-6-phosphate:phosphate antiporter [cytosol] -> D-Fructose 6-phosphate [cytosol] + 2 Phosphate [periplasm]
   Genes: uhpT [b3666]

106. Propanal transport via channel (periplasm)
   Propanal [cytosol] <-> Propanal [periplasm]

107. D-Glucosamine 6-phosphate transport via phosphate antiport (periplasm)
   D-Glucosamine 6-phosphate [periplasm] + 2 Phosphate [cytosol] + 1.23311 Hexose-6-phosphate:phosphate antiporter [cytosol] -> D-Glucosamine 6-phosphate [cytosol] + 2 Phosphate [periplasm]
   Genes: uhpT [b3666]

108. Phosphatidylethanolamine transport via ABC system (n-C14:1, periplasm)
   ATP [cytosol] + H2O [cytosol] + Phosphatidylethanolamine (ditetradec-7-enoyl, n-C14:1) [cytosol] + 1.25655 ATP-dependent lipid A-core flippase [cytosol] -> ADP [cytosol] + H+ [cytosol] + Phosphatidylethanolamine (ditetradec-7-enoyl, n-C14:1) [periplasm] + Phosphate [cytosol]
   Genes: msbA [b0914]

109. Phosphatidylethanolamine transport via ABC system (n-C16:0, periplasm)
   ATP [cytosol] + H2O [cytosol] + Phosphatidylethanolamine (dihexadecanoyl, n-C16:0) [cytosol] + 1.25655 ATP-dependent lipid A-core flippase [cytosol] -> ADP [cytosol] + H+ [cytosol] + Phosphatidylethanolamine (dihexadecanoyl, n-C16:0) [periplasm] + Phosphate [cytosol]
   Genes: msbA [b0914]

110. Phosphatidylethanolamine transport via ABC system (n-C16:1, periplasm)
   ATP [cytosol] + H2O [cytosol] + Phosphatidylethanolamine (dihexadec-9enoyl, n-C16:1) [cytosol] + 1.25655 ATP-dependent lipid A-core flippase [cytosol] -> ADP [cytosol] + H+ [cytosol] + Phosphatidylethanolamine (dihexadec-9enoyl, n-C16:1) [periplasm] + Phosphate [cytosol]
   Genes: msbA [b0914]

111. Phosphatidylglycerol transport via ABC system (n-C14:0, periplasm)
   ATP [cytosol] + H2O [cytosol] + Phosphatidylglycerol (ditetradecanoyl, n-C14:0) [cytosol] + 1.25655 ATP-dependent lipid A-core flippase [cytosol] -> ADP [cytosol] + H+ [cytosol] + Phosphatidylglycerol (ditetradecanoyl, n-C14:0) [periplasm] + Phosphate [cytosol]
   Genes: msbA [b0914]

112. Phosphatidylglycerol transport via ABC system (n-C14:1, periplasm)
   ATP [cytosol] + H2O [cytosol] + Phosphatidylglycerol (ditetradec-7-enoyl, n-C14:1) [cytosol] + 1.25655 ATP-dependent lipid A-core flippase [cytosol] -> ADP [cytosol] + H+ [cytosol] + Phosphatidylglycerol (ditetradec-7-enoyl, n-C14:1) [periplasm] + Phosphate [cytosol]
   Genes: msbA [b0914]

113. 1,2 diacylglycerol transport via flipping (periplasm to cytoplasm, n-C14:0)
   1,2-Diacyl-sn-glycerol (ditetradecanoyl, n-C14:0) [periplasm] -> 1,2-Diacyl-sn-glycerol (ditetradecanoyl, n-C14:0) [cytosol]

114. Phosphatidylglycerol transport via ABC system (n-C18:0, periplasm)
   ATP [cytosol] + H2O [cytosol] + Phosphatidylglycerol (dioctadecanoyl, n-C18:0) [cytosol] + 1.25655 ATP-dependent lipid A-core flippase [cytosol] -> ADP [cytosol] + H+ [cytosol] + Phosphatidylglycerol (dioctadecanoyl, n-C18:0) [periplasm] + Phosphate [cytosol]
   Genes: msbA [b0914]

115. 1,2 diacylglycerol transport via flipping (periplasm to cytoplasm, n-C16:0)
   1,2-Diacyl-sn-glycerol (dihexadecanoyl, n-C16:0) [periplasm] -> 1,2-Diacyl-sn-glycerol (dihexadecanoyl, n-C16:0) [cytosol]

116. Phosphatidylglycerol transport via ABC system (n-C18:1, periplasm)
   ATP [cytosol] + H2O [cytosol] + Phosphatidylglycerol (dioctadec-11-enoyl, n-C18:1) [cytosol] + 1.25655 ATP-dependent lipid A-core flippase [cytosol] -> ADP [cytosol] + H+ [cytosol] + Phosphatidylglycerol (dioctadec-11-enoyl, n-C18:1) [periplasm] + Phosphate [cytosol]
   Genes: msbA [b0914]

117. Phosphatidylglycerophosphate transport via ABC system (n-C14:1, periplasm)
   ATP [cytosol] + H2O [cytosol] + Phosphatidylglycerophosphate (ditetradec-7-enoyl, n-C14:1) [cytosol] + 1.25655 ATP-dependent lipid A-core flippase [cytosol] -> ADP [cytosol] + H+ [cytosol] + Phosphatidylglycerophosphate (ditetradec-7-enoyl, n-C14:1) [periplasm] + Phosphate [cytosol]
   Genes: msbA [b0914]

118. Phosphatidylglycerophosphate transport via ABC system (n-C16:0, periplasm)
   ATP [cytosol] + H2O [cytosol] + Phosphatidylglycerophosphate (dihexadecanoyl, n-C16:0) [cytosol] + 1.25655 ATP-dependent lipid A-core flippase [cytosol] -> ADP [cytosol] + H+ [cytosol] + Phosphatidylglycerophosphate (dihexadecanoyl, n-C16:0) [periplasm] + Phosphate [cytosol]
   Genes: msbA [b0914]

119. 1,2 diacylglycerol transport via flipping (periplasm to cytoplasm, n-C18:0)
   1,2-Diacyl-sn-glycerol (dioctadecanoyl, n-C18:0) [periplasm] -> 1,2-Diacyl-sn-glycerol (dioctadecanoyl, n-C18:0) [cytosol]

120. Phosphatidylglycerophosphate transport via ABC system (n-C18:0, periplasm)
   ATP [cytosol] + H2O [cytosol] + Phosphatidylglycerophosphate (dioctadecanoyl, n-C18:0) [cytosol] + 1.25655 ATP-dependent lipid A-core flippase [cytosol] -> ADP [cytosol] + H+ [cytosol] + Phosphatidylglycerophosphate (dioctadecanoyl, n-C18:0) [periplasm] + Phosphate [cytosol]
   Genes: msbA [b0914]

121. Phosphatidate transport via ABC system (n-C14:0, periplasm)
   ATP [cytosol] + H2O [cytosol] + 1,2-ditetradecanoyl-sn-glycerol 3-phosphate [cytosol] + 1.25655 ATP-dependent lipid A-core flippase [cytosol] -> ADP [cytosol] + H+ [cytosol] + 1,2-ditetradecanoyl-sn-glycerol 3-phosphate [periplasm] + Phosphate [cytosol]
   Genes: msbA [b0914]

122. 1,2 diacylglycerol transport via flipping (periplasm to cytoplasm, n-C12:0)
   1,2-Diacyl-sn-glycerol (didodecanoyl, n-C12:0) [periplasm] -> 1,2-Diacyl-sn-glycerol (didodecanoyl, n-C12:0) [cytosol]

123. Phosphatidylglycerol transport via ABC system (n-C12:0, periplasm)
   ATP [cytosol] + H2O [cytosol] + Phosphatidylglycerol (didodecanoyl, n-C12:0) [cytosol] + 1.25655 ATP-dependent lipid A-core flippase [cytosol] -> ADP [cytosol] + H+ [cytosol] + Phosphatidylglycerol (didodecanoyl, n-C12:0) [periplasm] + Phosphate [cytosol]
   Genes: msbA [b0914]

124. Phosphatidylethanolamine transport via ABC system (n-C14:0, periplasm)
   ATP [cytosol] + H2O [cytosol] + Phosphatidylethanolamine (ditetradecanoyl, n-C14:0) [cytosol] + 1.25655 ATP-dependent lipid A-core flippase [cytosol] -> ADP [cytosol] + H+ [cytosol] + Phosphatidylethanolamine (ditetradecanoyl, n-C14:0) [periplasm] + Phosphate [cytosol]
   Genes: msbA [b0914]

125. 2-Acyl-sn-glycero-3-phosphoethanolamine (n-C14:0) transporter via facilitated diffusion (periplasm)
   2-Acyl-sn-glycero-3-phosphoethanolamine (n-C14:0) [periplasm] + 1.01501 Lysophospholipid transporter LplT [cytosol] -> 2-Acyl-sn-glycero-3-phosphoethanolamine (n-C14:0) [cytosol]
   Genes: lplT [b2835]

126. 2-Acyl-sn-glycero-3-phosphoethanolamine (n-C16:0) transporter via facilitated diffusion (periplasm)
   2-Acyl-sn-glycero-3-phosphoethanolamine (n-C16:0) [periplasm] + 1.01501 Lysophospholipid transporter LplT [cytosol] -> 2-Acyl-sn-glycero-3-phosphoethanolamine (n-C16:0) [cytosol]
   Genes: lplT [b2835]

127. 2-Acyl-sn-glycero-3-phosphoethanolamine (n-C18:0) transporter via facilitated diffusion (periplasm)
   2-Acyl-sn-glycero-3-phosphoethanolamine (n-C18:0) [periplasm] + 1.01501 Lysophospholipid transporter LplT [cytosol] -> 2-Acyl-sn-glycero-3-phosphoethanolamine (n-C18:0) [cytosol]
   Genes: lplT [b2835]

128. 2-Acyl-sn-glycero-3-phosphoethanolamine (n-C14:1) transporter via facilitated diffusion (periplasm)
   2-Acyl-sn-glycero-3-phosphoethanolamine (n-C14:1) [periplasm] + 1.01501 Lysophospholipid transporter LplT [cytosol] -> 2-Acyl-sn-glycero-3-phosphoethanolamine (n-C14:1) [cytosol]
   Genes: lplT [b2835]

129. 2-Acyl-sn-glycero-3-phosphoethanolamine (n-C16:1) transporter via facilitated diffusion (periplasm)
   2-Acyl-sn-glycero-3-phosphoethanolamine (n-C16:1) [periplasm] + 1.01501 Lysophospholipid transporter LplT [cytosol] -> 2-Acyl-sn-glycero-3-phosphoethanolamine (n-C16:1) [cytosol]
   Genes: lplT [b2835]

130. 2-Acyl-sn-glycero-3-phosphatidate (n-C16:1) transporter via facilitated diffusion (periplasm)
   2-hexadec-9-enoyl-sn-glycerol 3-phosphate [periplasm] + 1.01501 Lysophospholipid transporter LplT [cytosol] -> 2-hexadec-9-enoyl-sn-glycerol 3-phosphate [cytosol]
   Genes: lplT [b2835]

131. 2-Acyl-sn-glycero-3-phosphatidate (n-C18:1) transporter via facilitated diffusion (periplasm)
   2-octadec-11-enoyl-sn-glycerol 3-phosphate [periplasm] + 1.01501 Lysophospholipid transporter LplT [cytosol] -> 2-octadec-11-enoyl-sn-glycerol 3-phosphate [cytosol]
   Genes: lplT [b2835]

132. 2-Acyl-sn-glycero-3-phosphoglycerol (n-C12:0) transporter via facilitated diffusion (periplasm)
   2-Acyl-sn-glycero-3-phosphoglycerol (n-C12:0) [periplasm] + 1.01501 Lysophospholipid transporter LplT [cytosol] -> 2-Acyl-sn-glycero-3-phosphoglycerol (n-C12:0) [cytosol]
   Genes: lplT [b2835]

133. Phosphatidate transport via ABC system (n-C14:1, periplasm)
   ATP [cytosol] + H2O [cytosol] + 1,2-ditetradec-7-enoyl-sn-glycerol 3-phosphate [cytosol] + 1.25655 ATP-dependent lipid A-core flippase [cytosol] -> ADP [cytosol] + H+ [cytosol] + 1,2-ditetradec-7-enoyl-sn-glycerol 3-phosphate [periplasm] + Phosphate [cytosol]
   Genes: msbA [b0914]

134. Phosphatidate transport via ABC system (n-C16:1, periplasm)
   ATP [cytosol] + H2O [cytosol] + 1,2-dihexadec-9-enoyl-sn-glycerol 3-phosphate [cytosol] + 1.25655 ATP-dependent lipid A-core flippase [cytosol] -> ADP [cytosol] + H+ [cytosol] + 1,2-dihexadec-9-enoyl-sn-glycerol 3-phosphate [periplasm] + Phosphate [cytosol]
   Genes: msbA [b0914]

135. Phosphatidate transport via ABC system (n-C18:0, periplasm)
   ATP [cytosol] + H2O [cytosol] + 1,2-dioctadecanoyl-sn-glycerol 3-phosphate [cytosol] + 1.25655 ATP-dependent lipid A-core flippase [cytosol] -> ADP [cytosol] + H+ [cytosol] + 1,2-dioctadecanoyl-sn-glycerol 3-phosphate [periplasm] + Phosphate [cytosol]
   Genes: msbA [b0914]

136. Phosphatidylethanolamine transport via ABC system (n-C12:0, periplasm)
   ATP [cytosol] + H2O [cytosol] + Phosphatidylethanolamine (didodecanoyl, n-C12:0) [cytosol] + 1.25655 ATP-dependent lipid A-core flippase [cytosol] -> ADP [cytosol] + H+ [cytosol] + Phosphatidylethanolamine (didodecanoyl, n-C12:0) [periplasm] + Phosphate [cytosol]
   Genes: msbA [b0914]

137. Phosphatidylethanolamine transport via ABC system (n-C18:0, periplasm)
   ATP [cytosol] + H2O [cytosol] + Phosphatidylethanolamine (dioctadecanoyl, n-C18:0) [cytosol] + 1.25655 ATP-dependent lipid A-core flippase [cytosol] -> ADP [cytosol] + H+ [cytosol] + Phosphatidylethanolamine (dioctadecanoyl, n-C18:0) [periplasm] + Phosphate [cytosol]
   Genes: msbA [b0914]

138. Thiol:disulfide reductase (DsbC)
   Protein disulfide isomerase II (oxidized) [periplasm] + Fused thiol:disulfide interchange protein (reduced) [cytosol] -> Protein disulfide isomerase II (reduced) [periplasm] + Fused thiol:disulfide interchange protein (oxidized) [cytosol]

139. L-Cysteinylglycine (Cys-Gly) transport via ABC system (periplasm)
   ATP [cytosol] + Cys Gly [periplasm] + H2O [cytosol] + 0.366082 Dipeptide transport ATP-binding protein DppF [cytosol] + 0.349357 Dipeptide transport ATP-binding protein DppD [cytosol] + 0.314893 Dipeptide transport system permease protein DppC [cytosol] + 0.365468 Dipeptide transport system permease protein DppB [cytosol] + 29.383 Dipeptide-binding protein [cytosol] -> ADP [cytosol] + Cys Gly [cytosol] + H+ [cytosol] + Phosphate [cytosol]
   Genes: dppF [b3540] and dppD [b3541] and dppC [b3542] and dppB [b3543] and dppA [b3544]

140. 2-Acyl-sn-glycero-3-phosphoethanolamine (n-C18:1) transporter via facilitated diffusion (periplasm)
   2-Acyl-sn-glycero-3-phosphoethanolamine (n-C18:1) [periplasm] + 1.01501 Lysophospholipid transporter LplT [cytosol] -> 2-Acyl-sn-glycero-3-phosphoethanolamine (n-C18:1) [cytosol]
   Genes: lplT [b2835]

141. 2-Acyl-sn-glycero-3-phosphatidate (n-C14:0) transporter via facilitated diffusion (periplasm)
   2-tetradecanoyl-sn-glycerol 3-phosphate [periplasm] + 1.01501 Lysophospholipid transporter LplT [cytosol] -> 2-tetradecanoyl-sn-glycerol 3-phosphate [cytosol]
   Genes: lplT [b2835]

142. 2-Acyl-sn-glycero-3-phosphatidate (n-C16:0) transporter via facilitated diffusion (periplasm)
   2-hexadecanoyl-sn-glycerol 3-phosphate [periplasm] + 1.01501 Lysophospholipid transporter LplT [cytosol] -> 2-hexadecanoyl-sn-glycerol 3-phosphate [cytosol]
   Genes: lplT [b2835]

143. 2-Acyl-sn-glycero-3-phosphatidate (n-C18:0) transporter via facilitated diffusion (periplasm)
   2-octadecanoyl-sn-glycerol 3-phosphate [periplasm] + 1.01501 Lysophospholipid transporter LplT [cytosol] -> 2-octadecanoyl-sn-glycerol 3-phosphate [cytosol]
   Genes: lplT [b2835]

144. 2-Acyl-sn-glycero-3-phosphatidate (n-C14:1) transporter via facilitated diffusion (periplasm)
   2-tetradec-7-enoyl-sn-glycerol 3-phosphate [periplasm] + 1.01501 Lysophospholipid transporter LplT [cytosol] -> 2-tetradec-7-enoyl-sn-glycerol 3-phosphate [cytosol]
   Genes: lplT [b2835]

145. Phosphatidylethanolamine transport via ABC system (n-C18:1, periplasm)
   ATP [cytosol] + H2O [cytosol] + Phosphatidylethanolamine (dioctadec-11-enoyl, n-C18:1) [cytosol] + 1.25655 ATP-dependent lipid A-core flippase [cytosol] -> ADP [cytosol] + H+ [cytosol] + Phosphatidylethanolamine (dioctadec-11-enoyl, n-C18:1) [periplasm] + Phosphate [cytosol]
   Genes: msbA [b0914]

146. 1,2 diacylglycerol transport via flipping (periplasm to cytoplasm, n-C16:1)
   1,2-Diacyl-sn-glycerol (dihexadec-9-enoyl, n-C16:1) [periplasm] -> 1,2-Diacyl-sn-glycerol (dihexadec-9-enoyl, n-C16:1) [cytosol]

147. 1,2 diacylglycerol transport via flipping (periplasm to cytoplasm, n-C18:1)
   1,2-Diacyl-sn-glycerol (dioctadec-11-enoyl, n-C18:1) [periplasm] -> 1,2-Diacyl-sn-glycerol (dioctadec-11-enoyl, n-C18:1) [cytosol]

148. Thiol:disulfide reductase (DsbG)
   Fused thiol:disulfide interchange protein (reduced) [cytosol] + Periplasmic disulfide isomerase/thiol-disulphide oxidase (oxidized) [periplasm] -> Fused thiol:disulfide interchange protein (oxidized) [cytosol] + Periplasmic disulfide isomerase/thiol-disulphide oxidase (reduced) [periplasm]

149. 2,3-diaminopropionate transport in via proton symport
   2,3-diaminopropionate [periplasm] + H+ [periplasm] -> 2,3-diaminopropionate [cytosol] + H+ [cytosol]

150. D-galactonate transport via proton symport (periplasm)
   D-Galactonate [periplasm] + H+ [periplasm] + 1.1471 D-galactonate transporter [cytosol] -> D-Galactonate [cytosol] + H+ [cytosol]
   Genes: dgoT [b3691]

151. D-serine transport in via proton symport (periplasm)
   H+ [periplasm] + D-Serine [periplasm] + 1.25877 D-serine/D-alanine/glycine transporter [cytosol] -> H+ [cytosol] + D-Serine [cytosol]
   Genes: cycA [b4208]

152. Na+/Propionate symporter (periplasm)
   Sodium [periplasm] + Propionate (n-C3:0) [periplasm] + 1.32417 Sodium/proline symporter [cytosol] -> Sodium [cytosol] + Propionate (n-C3:0) [cytosol]
   Genes: putP [b1015]

153. Orotate transport via proton symport (2 H) (periplasm)
   2 H+ [periplasm] + Orotate [periplasm] + 1.10712 Aerobic C4-dicarboxylate transport protein [cytosol] -> 2 H+ [cytosol] + Orotate [cytosol]
   Genes: dctA [b3528]

154. D-Malate transport via proton symport (2 H) (periplasm)
   2 H+ [periplasm] + D-Malate [periplasm] + 1.10712 Aerobic C4-dicarboxylate transport protein [cytosol] -> 2 H+ [cytosol] + D-Malate [cytosol]
   Genes: dctA [b3528]

155. Fructoselysine transport via proton symport (periplasm)
   Fructoselysine [periplasm] + H+ [periplasm] + 1.15928 Probable fructoselysine/psicoselysine transporter FrlA [cytosol] -> Fructoselysine [cytosol] + H+ [cytosol]
   Genes: frlA [b3370]

156. Psicoselysine transport via proton symport (periplasm)
   H+ [periplasm] + Psicoselysine [periplasm] + 1.15928 Probable fructoselysine/psicoselysine transporter FrlA [cytosol] -> H+ [cytosol] + Psicoselysine [cytosol]
   Genes: frlA [b3370]

157. Beta-alanine transport in via proton symport (periplasm)
   Beta-Alanine [periplasm] + H+ [periplasm] + 1.25877 D-serine/D-alanine/glycine transporter [cytosol] -> Beta-Alanine [cytosol] + H+ [cytosol]
   Genes: cycA [b4208]

158. D-alanine transport in via proton symport (periplasm)
   D-Alanine [periplasm] + H+ [periplasm] + 1.25877 D-serine/D-alanine/glycine transporter [cytosol] -> D-Alanine [cytosol] + H+ [cytosol]
   Genes: cycA [b4208]

159. L-galactonate transport via proton symport (periplasm)
   L-Galactonate [periplasm] + H+ [periplasm] + 1.20468 Probable L-galactonate transporter [cytosol] -> L-Galactonate [cytosol] + H+ [cytosol]
   Genes: lgoT [b4356]

160. Thymine transport out via proton antiport (periplasm)
   H+ [periplasm] + Thymine [cytosol] -> H+ [cytosol] + Thymine [periplasm]

161. Ethanolamine transport in via proton symport
   Ethanolamine [periplasm] + H+ [periplasm] -> Ethanolamine [cytosol] + H+ [cytosol]

162. Methanol reversible transport via diffusion (periplasm)
   Methanol [periplasm] <-> Methanol [cytosol]

163. Ethanol reversible transport via diffusion (periplasm)
   Ethanol [periplasm] <-> Ethanol [cytosol]

164. 5-Methylthio-D-ribose transport via proton symport (periplasm)
   5-Methylthio-D-ribose [cytosol] + H+ [cytosol] -> 5-Methylthio-D-ribose [periplasm] + H+ [periplasm]

165. 3-hydroxypropionate transport via proton symport (periplasm)
   3-Hydroxypropanoate [cytosol] + H+ [cytosol] -> 3-Hydroxypropanoate [periplasm] + H+ [periplasm]

166. Biotin transport via proton symport (periplasm)
   Biotin [periplasm] + H+ [periplasm] -> Biotin [cytosol] + H+ [cytosol]

167. D-xylonate reversible tranposrt (periplasm)
   D-Xylonate [periplasm] <-> D-Xylonate [cytosol]

168. 2-Deoxy-D-glucose transport via PEP:Pyr PTS (periplasm)
   2 Deoxy D glucose [periplasm] + Phosphoenolpyruvate [cytosol] + 0.597797 PTS system mannose-specific EIIAB component [cytosol] + 0.202018 PTS system mannose-specific EIIC component [cytosol] + 0.226279 PTS system mannose-specific EIID component [cytosol] + 0.199978 Phosphocarrier protein HPr [cytosol] + 0.619513 Phosphoenolpyruvate-protein phosphotransferase [cytosol] -> 2 Deoxy D glucose 6 phosphate [cytosol] + Pyruvate [cytosol]
   Genes: manX [b1817] and manY [b1818] and manZ [b1819] and ptsH [b2415] and ptsI [b2416]

169. Dimethyl sulfoxide transport via diffusion (periplasm)
   Dimethyl sulfoxide [periplasm] <-> Dimethyl sulfoxide [cytosol]

170. Pyridoxal import
   Pyridoxal [periplasm] -> Pyridoxal [cytosol]

171. Na+/ 2,3-Dioxo-L-gulonate symport (periplasm)
   2,3-Dioxo-L-gulonate [periplasm] + Sodium [periplasm] + 0.426803 2,3-diketo-L-gulonate TRAP transporter small permease protein YiaM [cytosol] + 1.10546 2,3-diketo-L-gulonate TRAP transporter large permease protein YiaN [cytosol] + 0.876462 2,3-diketo-L-gulonate-binding periplasmic protein YiaO [cytosol] -> 2,3-Dioxo-L-gulonate [cytosol] + Sodium [cytosol]
   Genes: yiaM [b3577] and yiaN [b3578] and yiaO [b3579]

172. Pyridoxine import
   Pyridoxine [periplasm] -> Pyridoxine [cytosol]

173. Pyridoxamine import
   Pyridoxamine [periplasm] -> Pyridoxamine [cytosol]

174. Chitobiose transport via PEP:Pyr PTS (periplasm)
   N,N'-diacetylchitobiose [periplasm] + Phosphoenolpyruvate [cytosol] + 0.0310624 PTS system N,N'-diacetylchitobiose-specific EIIA component [cytosol] + 0.117768 PTS system N,N'-diacetylchitobiose-specific EIIC component [cytosol] + 0.0278436 PTS system N,N'-diacetylchitobiose-specific EIIB component [cytosol] + 0.199978 Phosphocarrier protein HPr [cytosol] + 0.619513 Phosphoenolpyruvate-protein phosphotransferase [cytosol] -> Diacetylchitobiose-6-phosphate [cytosol] + Pyruvate [cytosol]
   Genes: chbA [b1736] and chbC [b1737] and chbB [b1738] and ptsH [b2415] and ptsI [b2416]

175. F- efflux transport
   Fluoride [cytosol] + 0.671394 Fluoride-specific ion channel FluC [cytosol] -> Fluoride [periplasm]
   Genes: crcB [b0624]

176. 2,3-dihydroxypropane 1-sulfonate transporter
   2,3-Dihydroxypropane-1-sulfonate [cytosol] + 1.24225 Putative 2,3-dihydroxypropane-1-sulfonate exporter [cytosol] -> 2,3-Dihydroxypropane-1-sulfonate [periplasm]
   Genes: yihP [b3877]

177. Sulfoquinovose transporter
   Sulphoquinovose [periplasm] + 1.25668 Putative sulfoquinovose importer [cytosol] -> Sulphoquinovose [cytosol]
   Genes: yihO [b3876]

178. Quinate transport (periplasm)
   Quinate [periplasm] <-> Quinate [cytosol]

179. Sn-Glycerol 2-phosphate transport via ABC system (periplasm)
   ATP [cytosol] + Glycerol 2-phosphate [periplasm] + H2O [cytosol] + 0.770448 sn-glycerol-3-phosphate import ATP-binding protein UgpC [cytosol] + 0.307018 sn-glycerol-3-phosphate transport system permease protein UgpE [cytosol] + 0.324211 sn-glycerol-3-phosphate transport system permease protein UgpA [cytosol] + 23.6106 sn-glycerol-3-phosphate-binding periplasmic protein UgpB [cytosol] -> ADP [cytosol] + Glycerol 2-phosphate [cytosol] + H+ [cytosol] + Phosphate [cytosol]
   Genes: ugpC [b3450] and ugpE [b3451] and ugpA [b3452] and ugpB [b3453]

180. Cholate transport via proton antiport
   Cholate c [cytosol] + H+ [periplasm] + 1.08889 Multidrug resistance protein MdtM [cytosol] -> Cholate c [periplasm] + H+ [cytosol]
   Genes: mdtM [b4337]

181. Cystine efflux transport
   L Cystine [cytosol] + 0.800828 Probable cystine transporter YijE [cytosol] -> L Cystine [periplasm]
   Genes: yijE [b3943]

182. FAD transporter, periplasm
   FAD [cytosol] + 1.46347 Probable FMN/FAD exporter YeeO [cytosol] -> FAD [periplasm]
   Genes: yeeO [b1985]

183. Transport of poly-?-1,6-N-acetyl-D-glucosamine (poly-?-1,6-N-acetyl-D-glucosamine synthase)
   Poly-?-1,6-N-acetyl-D-glucosamine [cytosol] + 0.391862 Biofilm PGA synthesis protein PgaD [cytosol] + 1.23699 Poly-beta-1,6-N-acetyl-D-glucosamine synthase [cytosol] -> Poly-?-1,6-N-acetyl-D-glucosamine [periplasm]
   Genes: pgaD [b1021] and pgaC [b1022]

184. 4-hydroxybenzoate transport out via antiporter
   4-Hydroxybenzoate [cytosol] + H+ [periplasm] + 1.79315 p-hydroxybenzoic acid efflux pump subunit AaeB [cytosol] + 0.847344 p-hydroxybenzoic acid efflux pump subunit AaeA [cytosol] -> 4-Hydroxybenzoate [periplasm] + H+ [cytosol]
   Genes: aaeB [b3240] and aaeA [b3241]

185. Pseudouridine transport via permease
   Pseudouridine [periplasm] + 1.05828 Putative pseudouridine transporter [cytosol] -> Pseudouridine [cytosol]
   Genes: psuT [b2164]

186. Methane Transport(periplasm)
   Methane [cytosol] -> Methane [periplasm]

187. 1-O-methyl-Beta-D-glucuronate transport via proton symport (periplasm)
   H+ [periplasm] + 1-O-methyl-Beta-D-glucuronate [periplasm] + 1.21608 Glucuronide carrier protein homolog [cytosol] -> H+ [cytosol] + 1-O-methyl-Beta-D-glucuronate [cytosol]
   Genes: uidB [b1616]

188. FMN transporter, periplasm
   FMN [cytosol] + 1.46347 Probable FMN/FAD exporter YeeO [cytosol] -> FMN [periplasm]
   Genes: yeeO [b1985]

189. Uric acid transporter
   H+ [periplasm] + Urate [periplasm] + 1.26116 Uric acid transporter UacT [cytosol] -> H+ [cytosol] + Urate [cytosol]
   Genes: uacT [b2888]

190. Methylpshophonic acid abc transporter
   ATP [cytosol] + H2O [cytosol] + Methylphosphonic acid [periplasm] + 0.222193 Putative cryptic phosphonate transport system permease protein PhnE1 [cytosol] + 18.212 Phosphonates-binding periplasmic protein [cytosol] + 0.286852 Phosphonates import ATP-binding protein PhnC [cytosol] -> ADP [cytosol] + H+ [cytosol] + Methylphosphonic acid [cytosol] + Phosphate [cytosol]
   Genes: phnE1 [b4104] and phnD [b4105] and phnC [b4106]

191. N-Acetyl-D-glucosamine transport via PEP:Pyr PTS  (periplasm) (iso1)
   N-Acetyl-D-glucosamine [periplasm] + Phosphoenolpyruvate [cytosol] + 0.333075 PTS system N-acetylglucosamine-specific EIICBA component [cytosol] + 0.199978 Phosphocarrier protein HPr [cytosol] + 0.619513 Phosphoenolpyruvate-protein phosphotransferase [cytosol] -> N-Acetyl-D-glucosamine 6-phosphate [cytosol] + Pyruvate [cytosol]
   Genes: nagE [b0679] and ptsH [b2415] and ptsI [b2416]

192. N-Acetyl-D-glucosamine transport via PEP:Pyr PTS  (periplasm) (iso2)
   N-Acetyl-D-glucosamine [periplasm] + Phosphoenolpyruvate [cytosol] + 0.123482 PTS system glucose-specific EIICB component [cytosol] + 0.199978 Phosphocarrier protein HPr [cytosol] + 0.619513 Phosphoenolpyruvate-protein phosphotransferase [cytosol] + 0.533655 PTS system glucose-specific EIIA component [cytosol] -> N-Acetyl-D-glucosamine 6-phosphate [cytosol] + Pyruvate [cytosol]
   Genes: ptsG [b1101] and ptsH [b2415] and ptsI [b2416] and crr [b2417]

193. Deoxyuridine transport in via proton symport (periplasm) (iso1)
   Deoxyuridine [periplasm] + H+ [periplasm] + 1.05936 Nucleoside permease NupC [cytosol] -> Deoxyuridine [cytosol] + H+ [cytosol]
   Genes: nupC [b2393]

194. Deoxyuridine transport in via proton symport (periplasm) (iso2)
   Deoxyuridine [periplasm] + H+ [periplasm] + 1.13034 Nucleoside permease NupG [cytosol] -> Deoxyuridine [cytosol] + H+ [cytosol]
   Genes: nupG [b2964]

195. Deoxyadenosine transport in via proton symport (periplasm) (iso1)
   Deoxyadenosine [periplasm] + H+ [periplasm] + 1.05936 Nucleoside permease NupC [cytosol] -> Deoxyadenosine [cytosol] + H+ [cytosol]
   Genes: nupC [b2393]

196. Deoxyadenosine transport in via proton symport (periplasm) (iso2)
   Deoxyadenosine [periplasm] + H+ [periplasm] + 1.13034 Nucleoside permease NupG [cytosol] -> Deoxyadenosine [cytosol] + H+ [cytosol]
   Genes: nupG [b2964]

197. Deoxycytidine transport in via proton symport (periplasm) (iso1)
   Deoxycytidine [periplasm] + H+ [periplasm] + 1.05936 Nucleoside permease NupC [cytosol] -> Deoxycytidine [cytosol] + H+ [cytosol]
   Genes: nupC [b2393]

198. Deoxycytidine transport in via proton symport (periplasm) (iso2)
   Deoxycytidine [periplasm] + H+ [periplasm] + 1.13034 Nucleoside permease NupG [cytosol] -> Deoxycytidine [cytosol] + H+ [cytosol]
   Genes: nupG [b2964]

199. Butanesulfonate transport via ABC system (periplasm) (iso1)
   ATP [cytosol] + Butanesulfonate [periplasm] + H2O [cytosol] + 16.6988 Taurine-binding periplasmic protein [cytosol] + 0.551598 Taurine import ATP-binding protein TauB [cytosol] + 0.581131 Taurine transport system permease protein TauC [cytosol] -> ADP [cytosol] + Butanesulfonate [cytosol] + H+ [cytosol] + Phosphate [cytosol]
   Genes: tauA [b0365] and tauB [b0366] and tauC [b0367]

200. Butanesulfonate transport via ABC system (periplasm) (iso2)
   ATP [cytosol] + Butanesulfonate [periplasm] + H2O [cytosol] + 0.540702 Aliphatic sulfonates import ATP-binding protein SsuB [cytosol] + 0.56384 Putative aliphatic sulfonates transport permease protein SsuC [cytosol] + 16.8411 Putative aliphatic sulfonates-binding protein [cytosol] -> ADP [cytosol] + Butanesulfonate [cytosol] + H+ [cytosol] + Phosphate [cytosol]
   Genes: ssuB [b0933] and ssuC [b0934] and ssuA [b0936]

201. Isethionate transport via ABC system (periplasm) (iso1)
   ATP [cytosol] + H2O [cytosol] + Isethionic acid [periplasm] + 16.6988 Taurine-binding periplasmic protein [cytosol] + 0.551598 Taurine import ATP-binding protein TauB [cytosol] + 0.581131 Taurine transport system permease protein TauC [cytosol] -> ADP [cytosol] + H+ [cytosol] + Isethionic acid [cytosol] + Phosphate [cytosol]
   Genes: tauA [b0365] and tauB [b0366] and tauC [b0367]

202. Isethionate transport via ABC system (periplasm) (iso2)
   ATP [cytosol] + H2O [cytosol] + Isethionic acid [periplasm] + 0.540702 Aliphatic sulfonates import ATP-binding protein SsuB [cytosol] + 0.56384 Putative aliphatic sulfonates transport permease protein SsuC [cytosol] + 16.8411 Putative aliphatic sulfonates-binding protein [cytosol] -> ADP [cytosol] + H+ [cytosol] + Isethionic acid [cytosol] + Phosphate [cytosol]
   Genes: ssuB [b0933] and ssuC [b0934] and ssuA [b0936]

Subsystem: Transport, Inner Membrane